Reactions with no subsystem in Anaplasma marginale str. St. Maries (part 3 of 3)
Subsystem of Anaplasma marginale str. St. Maries SEED model (ModelSEED/ProjectNotebooks), a genome-scale metabolic model of Anaplasma marginale str. St. Maries. It holds 434 reactions and 209 genes.

- H2O + Phosphatidylglycerophosphate dihexadec-9-enoyl -> Phosphate + H+ + Phosphatidylglycerol dihexadec-9-enoyl in the cytosol. phosphatidylglycerol phosphate phosphatase (n-C16:1) (EC 3.1.3.27), encoded by peg.430.
- L-Proline [extracellular] <-> L-Proline [cytosol]. EX_pro_L_e, encoded by (peg.384 and peg.385) or peg.390 or peg.96.
- H+ [extracellular] + L-Proline [extracellular] <-> H+ [cytosol] + L-Proline [cytosol]. L-proline transport in via proton symport, encoded by (peg.384 and peg.385) or peg.390 or peg.96.
- H2O [cytosol] + ATP [cytosol] + Zn2+ [extracellular] -> ADP [cytosol] + Phosphate [cytosol] + Zn2+ [cytosol] + H+ [cytosol]. Zinc-ABC transport (EC 3.A.1.15.-, 7.2.2.s), encoded by peg.206 and peg.207.
- GDP + trdrd -> H2O + dGDP + trdox in the cytosol. Ribonucleotide reductase: GDP (EC 1.17.4.1), encoded by peg.505 or peg.604.
- ATP + dGDP <-> ADP + dGTP in the cytosol. ATP:nucleoside-diphosphate phosphatransferase (EC 2.7.4.6), encoded by peg.812.
- 0.884 dATP + 0.6692 dGTP + 0.6684 dCTP + 0.8807 TTP <-> 3.1023 PPi + DNA in the cytosol. DNA synthesis, encoded by (peg.182 and peg.189 and peg.191 and peg.353 and peg.378 and peg.391 and peg.395 and peg.509 and peg.520 and peg.523 and peg.726 and peg.909) or (peg.182 and peg.189 and peg.191 and peg.353 and peg.378 and peg.391 and peg.481 and peg.509 and peg.520 and peg.523 and peg.726 and peg.909).
- H2O + Phosphatidylglycerophosphate ditetradecanoyl -> Phosphate + H+ + Phosphatidylglycerol ditetradecanoyl in the cytosol. phosphatidylglycerol phosphate phosphatase (n-C14:0) (EC 3.1.3.27), encoded by peg.430.
- H2O + Diisohexadecanoylphosphatidylglycerophosphate -> Phosphate + H+ + Diisohexadecanoylphosphatidylglycerol in the cytosol. isohexadecanoyl-Phosphatidylglycerophosphate phosphohydrolase (EC 3.1.3.27), encoded by peg.430.
- Mg [extracellular] -> Mg [cytosol]. magnesium transport in/out via permease (no H+) (EC 1.A.35.-.-), encoded by peg.539.
- ATP + Nicotinamide ribonucleotide <-> NAD + PPi in the cytosol. ATP:nicotinamide-nucleotide adenylyltransferase (EC 2.7.7.1), encoded by peg.397.
- NADPH + H+ + ALCTT <-> NADP + 2,3-Dihydroxy-isovalerate in the cytosol. 2,3-Dihydroxy-3-methylbutanoate:NADP+ oxidoreductase (isomerizing) (EC 1.1.1.86), encoded by peg.931.
- 2,3-Dihydroxy-isovalerate -> H2O + 3-Methyl-2-oxobutanoate in the cytosol. 2,3-Dihydroxy-3-methylbutanoate hydro-lyase (EC 4.2.1.9), encoded by GAP FILLING.
- Glycerol-3-phosphate + Octadecanoyl-ACP -> ACP + 1-octadecanoyl-sn-glycerol 3-phosphate in the cytosol. glycerol-3-phosphate acyltransferase (C18:0) (EC 2.3.1.15), encoded by peg.612 and peg.921.
- H2O [cytosol] + ATP [cytosol] + L-methionine R-oxide [extracellular] -> ADP [cytosol] + Phosphate [cytosol] + H+ [cytosol] + L-methionine R-oxide [cytosol]. L-methionine R-oxide transport via ABC system, encoded by peg.859.
- NADP + Protein dithiol <-> NADPH + H+ + Protein disulfide in the cytosol. NADPH:protein-disulfide oxidoreductase (EC 1.8.1.8), encoded by peg.778.
- H+ [extracellular] + K+ [cytosol] <-> H+ [cytosol] + K+ [extracellular]. potassium transport out via proton antiport (EC 2.A.37.-.-), encoded by peg.797.
- Glycerol-3-phosphate + Myristoyl-ACP -> ACP + 1-tetradecanoyl-sn-glycerol 3-phosphate in the cytosol. glycerol-3-phosphate acyltransferase (C14:0) (EC 2.3.1.15), encoded by peg.612 and peg.921.
- ATP + NH3 + Undecaprenyl-diphospho-N-acetylmuramoyl-(N-acetylglucosamine)-L-alanyl-D-glutamyl-L-lysyl-D-alanyl-D-alanine -> ADP + Phosphate + H+ + Undecaprenyl-diphospho-N-acetylmuramoyl-(N-acetylglucosamine)-L-alanyl-D-glutaminyl-L-lysyl-D-alanyl-D-alanine in the cytosol. Undecaprenyl-diphospho-N-acetylmuramoyl-(N-acetylglucosamine)- (EC 6.3.1.2), encoded by peg.855.
- NAD + (S)-Hydroxyoctanoyl-CoA <-> NADH + H+ + 3-Oxooctanoyl-CoA in the cytosol. (S)-Hydroxyoctanoyl-CoA:NAD+ oxidoreductase (EC 1.1.1.35), encoded by peg.31.
- S-Adenosyl-L-methionine + S + Dethiobiotin -> L-Methionine + H+ + BIOT + 5'-Deoxyadenosine in the cytosol. Biotin synthase (EC 2.8.1.6), encoded by peg.695.
- ATP + H2CO3 + AIR -> ADP + Phosphate + H+ + 5'-Phosphoribosyl-4-carboxy-5-aminoimidazole in the cytosol. NCAIR synthetase and NCAIR mutase, encoded by peg.4 and peg.741.
- ADP [cytosol] + Phosphate [cytosol] + 4 H+ [extracellular] <-> H2O [cytosol] + ATP [cytosol] + 3 H+ [cytosol]. ATP synthase (four protons for one ATP) (EC 3.6.3.14), encoded by peg.23 and peg.537 and peg.538 and peg.791 and peg.793 and peg.794 and peg.835 and peg.836.
- NAD + (3S)-3-Hydroxyadipyl-CoA <-> NADH + H+ + 3-Oxoadipyl-CoA in the cytosol. (S)-3-hydroxyacyl-CoA:NAD+ oxidoreductase (EC 1.1.1.35), encoded by peg.31.
- H2O + Phosphatidylglycerophosphate dihexadecanoyl -> Phosphate + H+ + Phosphatidylglycerol dihexadecanoyl in the cytosol. phosphatidylglycerol phosphate phosphatase (n-C16:0) (EC 3.1.3.27), encoded by peg.430.
- NAD + (S)-3-Hydroxydodecanoyl-CoA <-> NADH + H+ + 3-Oxododecanoyl-CoA in the cytosol. (S)-3-Hydroxydodecanoyl-CoA:NAD+ oxidoreductase (EC 1.1.1.35), encoded by peg.31.
- H2O + Phosphatidylglycerophosphate didodecanoyl -> Phosphate + H+ + Phosphatidylglycerol didodecanoyl in the cytosol. phosphatidylglycerol phosphate phosphatase (n-C14:0) (EC 3.1.3.27), encoded by peg.430.
- (S)-Hydroxydecanoyl-CoA <-> H2O + (2E)-Decenoyl-CoA in the cytosol. (S)-Hydroxydecanoyl-CoA hydro-lyase (EC 4.2.1.17), encoded by peg.31.
- (S)-3-Hydroxydodecanoyl-CoA <-> H2O + (2E)-Dodecenoyl-CoA in the cytosol. (S)-3-Hydroxydodecanoyl-CoA hydro-lyase (EC 4.2.1.17), encoded by peg.31.
- H2O + Phosphatidylglycerophosphate dioctadec-11-enoyl -> Phosphate + H+ + Phosphatidylglycerol dioctadec-11-enoyl in the cytosol. phosphatidylglycerol phosphate phosphatase (n-C18:1) (EC 3.1.3.27), encoded by peg.430.
- H2O + gly-pro-L -> Glycine + H+ + L-Proline in the cytosol. aminopeptidase (EC 3.4.11.2), encoded by peg.686 or peg.773.
- 0.5 O2 [cytosol] + 2.5 H+ [cytosol] + Ubiquinol-8 [cytosol] -> H2O [cytosol] + 2.5 H+ [extracellular] + Ubiquinone-8 [cytosol]. cytochrome oxidase bo3 (ubiquinol-8: 2.5 protons), encoded by (peg.292 and peg.293) or peg.380.
- (S)-Hydroxyoctanoyl-CoA <-> H2O + (2E)-Octenoyl-CoA in the cytosol. (S)-Hydroxyoctanoyl-CoA hydro-lyase (EC 4.2.1.17), encoded by peg.31.
- O2 + S-Dihydroorotate -> H2O2 + Orotate in the cytosol. (S)-Dihydroorotate:oxygen oxidoreductase (EC 1.3.3.1), encoded by peg.368.
- 0.5 O2 [cytosol] + 6 H+ [cytosol] + 2 Cytochrome c2+ [cytosol] <-> H2O [cytosol] + 4 H+ [extracellular] + 2 Cytochrome c3+ [cytosol]. cytochrome-c oxidase (H+/e- = 2) (EC 1.9.3.1), encoded by peg.719 and peg.720 and peg.923.
- Glycerol-3-phosphate + Octadecenoyl-ACP -> ACP + 1-octadec-11-enoyl-sn-glycerol 3-phosphate in the cytosol. glycerol-3-phosphate acyltransferase (C18:1) (EC 2.3.1.15), encoded by peg.612 and peg.921.
- Octadecenoyl-ACP + 1-octadec-11-enoyl-sn-glycerol 3-phosphate -> ACP + 1,2-dioctadec-11-enoyl-sn-glycerol 3-phosphate in the cytosol. 1-octadec-7-enoyl-sn-glycerol 3-phosphate O-acyltransferase (n-C18:1) (EC 2.3.1.51), encoded by peg.878.
- CTP + 1,2-dioctadec-11-enoyl-sn-glycerol 3-phosphate <-> PPi + CDP-1,2-dioctadec-11-enoylglycerol in the cytosol. CDP-diacylglycerol synthetase (n-C18:1) (EC 2.7.7.41), encoded by peg.169.
- L-Serine + CDP-1,2-dioctadec-11-enoylglycerol -> CMP + H+ + phosphatidylserine dioctadec-11-enoyl in the cytosol. Phosphatidylserine syntase (n-C18:1) (EC 2.7.8.8), encoded by peg.460.
- 2 H+ + phosphatidylserine dioctadec-11-enoyl <-> CO2 + phosphatidylethanolamine dioctadec-11-enoyl in the cytosol. Phosphatidylserine decarboxylase (n-C18:1) (EC 4.1.1.65), encoded by peg.493.
- Isopentenyldiphosphate + Farnesyldiphosphate -> PPi + Geranylgeranyl diphosphate in the cytosol. trans,trans-Farnesyl-diphosphate:isopentenyl-diphosphate (EC 2.5.1.29), encoded by peg.605 or peg.857.
- Isopentenyldiphosphate + Geranylgeranyl diphosphate -> PPi + pendp in the cytosol. GGTT (EC 2.5.1.81), encoded by peg.605 or peg.857.
- Isopentenyldiphosphate + pendp -> PPi + all-trans-Hexaprenyl diphosphate in the cytosol. PPTT (EC 2.5.1.33), encoded by peg.605 or peg.857.
- Isopentenyldiphosphate + all-trans-Hexaprenyl diphosphate -> PPi + all-trans-Heptaprenyl diphosphate in the cytosol. trans-hexaprenyltranstransferase (EC 2.5.1.30), encoded by peg.605 or peg.857.
- Isopentenyldiphosphate + all-trans-Heptaprenyl diphosphate -> PPi + Farnesylfarnesylgeraniol in the cytosol. rxn12008 (EC 2.5.1.-), encoded by peg.605 or peg.857.
- NAD + (S)-3-Hydroxytetradecanoyl-CoA <-> NADH + H+ + 3-Oxotetradecanoyl-CoA in the cytosol. (S)-3-Hydroxytetradecanoyl-CoA:NAD+ oxidoreductase (EC 1.1.1.35), encoded by peg.31.
- H2O + Dianteisopentadecanoylphosphatidylglycerophosphate -> Phosphate + H+ + Dianteisopentadecanoylphosphatidylglycerol in the cytosol. anteisopentadecanoyl-Phosphatidylglycerophosphate phosphohydrolase (EC 3.1.3.27), encoded by peg.430.
- H2O [cytosol] + ATP [cytosol] + Phosphate [extracellular] <-> ADP [cytosol] + 2 Phosphate [cytosol] + H+ [cytosol]. Orthophosphate-ABC transport (EC 3.6.3.27, 3.A.1.7.-, 7.3.2.1), encoded by peg.303 and peg.308 and peg.615.
- H2O + Diisotetradecanoylphosphatidylglycerophosphate -> Phosphate + H+ + Diisotetradecanoylphosphatidylglycerol in the cytosol. isotetradecanoyl-Phosphatidylglycerophosphate phosphohydrolase (EC 3.1.3.27), encoded by peg.430.
- AMP + H+ + Triphosphate <-> ADP + PPi in the cytosol. adenylate kinase (Inorganic triphosphate) (EC 2.7.4.3), encoded by peg.631.
- H+ + hexadecanoyl-acp + Malonyl-acyl-carrierprotein- -> CO2 + ACP + 3-Oxooctodecanoyl-ACP in the cytosol. 3-Oxooctodecanoyl-ACP:malonyl-[acyl-carrier-protein] C-acyltransferase (decarboxylating) (EC 2.3.1.0), encoded by peg.141 and peg.611.
- NADPH + H+ + 3-Oxooctodecanoyl-ACP <-> NADP + 3-Hydroxyoctodecanoyl-ACP in the cytosol. 3-Hydroxyoctodecanoyl-ACP:NADP+ oxidoreductase (EC 1.1.1.0), encoded by peg.352.
- 3-Hydroxyoctodecanoyl-ACP <-> H2O + trans-Octodec-2-enoyl-ACP in the cytosol. trans-Octodec-2-enoyl-ACP hydro-lyase (EC 4.2.1.0), encoded by peg.783.
- NADH + H+ + trans-Octodec-2-enoyl-ACP -> NAD + Octodecanoyl-ACP in the cytosol. trans-Octodec-2-enoyl-ACP:NAD+ oxidoreductase (A-specific) (EC 1.3.1.0), encoded by peg.394.
- ADP + trdrd -> H2O + dADP + trdox in the cytosol. Ribonucleotide reductase: ADP (EC 1.17.4.1), encoded by peg.505 or peg.604.
- dATP + GMP <-> GDP + dADP in the cytosol. guanylate kinase (GMP:dATP) (EC 2.7.4.8), encoded by peg.247.
- ATP + dADP <-> ADP + dATP in the cytosol. ATP:nucleoside-diphosphate phosphatransferase (EC 2.7.4.6), encoded by peg.812.
- H2O [cytosol] + ATP [cytosol] + D-Methionine [extracellular] -> ADP [cytosol] + Phosphate [cytosol] + H+ [cytosol] + D-Methionine [cytosol]. D-Methionine-ABC transport (EC 7.4.2.j), encoded by peg.859.
- (S)-3-Hydroxytetradecanoyl-CoA <-> H2O + (2E)-Tetradecenoyl-CoA in the cytosol. (S)-3-Hydroxytetradecanoyl-CoA hydro-lyase (EC 4.2.1.17), encoded by peg.31.
- H2O + dUMP -> Phosphate + H+ + Deoxyuridine in the cytosol. 5'-nucleotidase (dUMP) (EC 3.1.3.5), encoded by peg.452.
- H2O [cytosol] + ATP [cytosol] + L-Methionine [extracellular] -> ADP [cytosol] + Phosphate [cytosol] + L-Methionine [cytosol] + H+ [cytosol]. L-Methionine ABC transport (EC 3.6.3.22), encoded by peg.859.
- ITP + Cytidine <-> CMP + IDP in the cytosol. ITP:cytidine 5'-phosphotransferase (EC 2.7.1.48), encoded by peg.655.
- CDP + trdrd -> H2O + dCDP + trdox in the cytosol. 2'-Deoxycytidine diphosphate:oxidized-thioredoxin 2'-oxidoreductase (EC 1.17.4.1), encoded by peg.505 or peg.604.
- Glycerol-3-phosphate + Palmitoyl-ACP -> ACP + 1-hexadecanoyl-sn-glycerol 3-phosphate in the cytosol. glycerol-3-phosphate acyltransferase (C16:0) (EC 2.3.1.15), encoded by peg.612 and peg.921.
- 0.7706 ATP + 0.9496 GTP + 0.5853 CTP + 0.6331 UTP <-> 2.9386 PPi + mRNA in the cytosol. mRNA synthesis, encoded by peg.139 and peg.344 and peg.345 and peg.417 and peg.511 and peg.623 and peg.628 and peg.761 and peg.811 and peg.900.
- H2O + PPi -> 2 Phosphate + 2 H+ in the cytosol. Pyrophosphate phosphohydrolase (EC 3.6.1.1), encoded by peg.730.
- NAD + (S)-Hydroxyhexanoyl-CoA <-> NADH + H+ + 3-Oxohexanoyl-CoA in the cytosol. (S)-Hydroxyhexanoyl-CoA:NAD+ oxidoreductase (EC 1.1.1.35), encoded by peg.31.
- NAD + (S)-Hydroxydecanoyl-CoA <-> NADH + H+ + 3-Oxodecanoyl-CoA in the cytosol. (S)-Hydroxydecanoyl-CoA:NAD+ oxidoreductase (EC 1.1.1.35), encoded by peg.31.
- NADH [cytosol] + 4.5 H+ [cytosol] + Ubiquinone-8 [cytosol] <-> NAD [cytosol] + 3.5 H+ [extracellular] + Ubiquinol-8 [cytosol]. NADH dehydrogenase (ubiquinone-8 & 3.5 protons) (EC 1.6.5.3), encoded by peg.24 and peg.250 and peg.290 and peg.30 and peg.323 and peg.324 and peg.453 and peg.454 and peg.455 and peg.542 and peg.543 and peg.544 and peg.545 and peg.546.
- H2O + Diisopentadecanoylphosphatidylglycerophosphate -> Phosphate + H+ + Diisopentadecanoylphosphatidylglycerol in the cytosol. isopentadecanoyl-Phosphatidylglycerophosphate phosphohydrolase (EC 3.1.3.27), encoded by peg.430.
- UDP-N-acetylglucosamine + Phosphoenolpyruvate <-> Phosphate + H+ + UDP-N-acetylglucosamine enolpyruvate in the cytosol. Phosphoenolpyruvate:UDP-N-acetyl-D-glucosamine (EC 2.5.1.7), encoded by peg.177.
- NADPH + H+ + UDP-N-acetylglucosamine enolpyruvate -> NADP + UDP-MurNAc in the cytosol. UDP-N-acetylmuramate:NADP+ oxidoreductase (EC 1.1.1.158), encoded by peg.288.
- ATP + 2 D-Alanine -> ADP + Phosphate + H+ + Ala-Ala in the cytosol. D-AlanineD-Alanine ligase (ADP-forming) (EC 6.3.2.4), encoded by peg.278.
- ATP + Ala-Ala + UDP-N-acetylmuramoyl-L-alanyl-D-gamma-glutamyl-meso-2-6-diaminopimelate -> ADP + Phosphate + H+ + UDP-N-acetylmuramoyl-L-alanyl-D-glutamyl-6-carboxy-L-lysyl-D-alanyl- D-alanine in the cytosol. UDP-N-acetylmuramoyl-L-alanyl-D-glutamyl-meso-2,6- (EC 6.3.2.10), encoded by peg.478.
- S-Dihydroorotate + Ubiquinone-8 -> Orotate + Ubiquinol-8 in the cytosol. dihydoorotic acid dehydrogenase (quinone8) (EC 1.3.3.1), encoded by peg.368.
- (S)-3-Hydroxyhexadecanoyl-CoA <-> H2O + (2E)-Hexadecenoyl-CoA in the cytosol. (S)-3-Hydroxyhexadecanoyl-CoA hydro-lyase (EC 4.2.1.17), encoded by peg.31.
- H2O + Phosphatidylglycerophosphate ditetradec-7-enoyl -> Phosphate + H+ + Phosphatidylglycerol ditetradec-7-enoyl in the cytosol. phosphatidylglycerol phosphate phosphatase (n-C14:1) (EC 3.1.3.27), encoded by peg.430.
- H2O + ATP -> ADP + Phosphate + H+ in the cytosol. ATP phosphohydrolase (protein-secreting) (EC 3.6.1.3), spontaneous (no gene).
- H+ + 2-isopropyl-3-oxosuccinate -> CO2 + 4MOP in the cytosol. 2-Oxo-4-methyl-3-carboxypentanoate decarboxylation, spontaneous (no gene).
- H2O + 5-Hydroxyisourate -> CO2 + (R)-Allantoin in the cytosol. rxn04132, spontaneous (no gene).
- H2O + 5-Hydroxyisourate -> CO2 + (S)(+)-Allantoin_C4H6N4O3 in the cytosol. rxn04133, spontaneous (no gene).
- H2O [cytosol] -> H2O [extracellular]. H2Ot5, spontaneous (no gene).
- CO2 [extracellular] <-> CO2 [cytosol]. CO2 transport via diffusion, spontaneous (no gene).
- O2 [extracellular] <-> O2 [cytosol]. O2 transport via diffusion, spontaneous (no gene).
- H+ + 2-Amino-3-oxo-4-phosphonooxybutyrate -> CO2 + 3-Amino-2-oxopropyl phosphate in the cytosol. rxn05116, spontaneous (no gene).
- L-2-Amino-6-oxopimelate -> H2O + H+ + tetrahydrodipicolinate in the cytosol. rxn03012 (EC 3.5.99.-), spontaneous (no gene).
- 2 H+ + Carbamate <-> CO2 + NH3 in the cytosol. carbamate hydro-lyase (EC 4.2.1.104), spontaneous (no gene).
- 2 H+ + Nitrate -> H2O + Nitrite in the cytosol. rxn00574, spontaneous (no gene).
- H+ + 5-Hydroxy-2-oxo-4-ureido-2,5-dihydro-1H-imidazole-5-carboxylate -> CO2 + (R)-Allantoin in the cytosol. rxn04457, spontaneous (no gene).
- H+ + 5-Hydroxy-2-oxo-4-ureido-2,5-dihydro-1H-imidazole-5-carboxylate -> CO2 + (S)(+)-Allantoin_C4H6N4O3 in the cytosol. rxn04456 (EC 4.1.1.-), spontaneous (no gene).
- 2-Aminoadipate 6-semialdehyde -> H2O + H+ + delta1-Piperideine-6-L-carboxylate in the cytosol. 2-Aminoadipate 6-semialdehyde (EC 1.4.1.18), spontaneous (no gene).
- 2-Oxo-6-aminocaproate -> H2O + H+ + delta1-Piperideine-2-carboxylate in the cytosol. 6-Amino-2-oxohexanoate cyclation, spontaneous (no gene).
- Urea [extracellular] <-> Urea [cytosol]. Urea transport via facilitate diffusion, spontaneous (no gene).
- H2O + L-Arginine <-> Ornithine + Urea in the cytosol. L-Arginine amidinohydrolase (EC 3.5.3.1), encoded by GAP FILLING.
- Sulfate [extracellular] + H+ [extracellular] <-> Sulfate [cytosol] + H+ [cytosol]. sulfate transport in via proton symport (EC 2.A.53.-.-), encoded by UNIVERSAL.
- Cl- [extracellular] <-> Cl- [cytosol]. chlorideion transport out via diffusion, encoded by UNIVERSAL.
- H2O [cytosol] + ATP [cytosol] + Mg [extracellular] -> ADP [cytosol] + Phosphate [cytosol] + H+ [cytosol] + Mg [cytosol]. magnesium transport via ABC system (EC 3.6.3.2, 7.2.2.m), encoded by UNIVERSAL.
- H2O [cytosol] + ATP [cytosol] + fe3 [extracellular] -> ADP [cytosol] + Phosphate [cytosol] + H+ [cytosol] + fe3 [cytosol]. Fe3+-ABC transport (EC 3.6.3.30, 7.2.2.e), encoded by UNIVERSAL.
- H2O [cytosol] + ATP [cytosol] + Fe2+ [extracellular] -> ADP [cytosol] + Phosphate [cytosol] + H+ [cytosol] + Fe2+ [cytosol]. iron (II) transport via ABC system, encoded by UNIVERSAL.
- Sedoheptulose7-phosphate <-> D-Glycero-D-manno-heptose7-phosphate in the cytosol. sedoheptulose 7-phosphate isomerase (EC 5.-.-.-), encoded by INITIAL GAP FILLING.
- ATP + D-Glycero-D-manno-heptose7-phosphate <-> ADP + D-Glycero-D-manno-heptose1-7-bisphosphate in the cytosol. D-glycero-D-manno-heptose 7-phosphate kinase (EC 2.7.-.-), encoded by INITIAL GAP FILLING.
- H2O + D-Glycero-D-manno-heptose1-7-bisphosphate -> Phosphate + H+ + D-Glycero-D-manno-heptose1-phosphate in the cytosol. D-glycero-D-manno-heptose 1,7-bisphosphate phosphatase (EC 3.1.-.-), encoded by INITIAL GAP FILLING.
- ATP + D-Glycero-D-manno-heptose1-phosphate <-> PPi + ADP-D-glycero-D-manno-heptose in the cytosol. D-glycero-D-manno-hepose 1-phosphate adenyltransferase (EC 2.7.-.-), encoded by INITIAL GAP FILLING.
- ADP-D-glycero-D-manno-heptose <-> ADP-L-glycero-D-manno-heptose in the cytosol. ADP-D-glycero-D-manno-heptose 6-epimerase (EC 5.1.3.20), encoded by INITIAL GAP FILLING.
- kdo2-lipid a + ADP-L-glycero-D-manno-heptose <-> ADP + heptosyl-kdo2-lipidA in the cytosol. heptosyltransferase I (LPS core synthesis) (EC 2.4.1.-), encoded by INITIAL GAP FILLING.
- ADP-L-glycero-D-manno-heptose + heptosyl-kdo2-lipidA <-> ADP + heptosyl-heptosyl-kdo2-lipidA in the cytosol. heptosyltransferase II (LPS core synthesis) (EC 2.4.1.-), encoded by INITIAL GAP FILLING.
- ATP + heptosyl-heptosyl-kdo2-lipidA <-> ADP + phospho-heptosyl-heptosyl-kdo2-lipidA in the cytosol. LPS heptose kinase I (LPS core synthesis) (EC 2.7.-.-), encoded by INITIAL GAP FILLING.
- ADP-L-glycero-D-manno-heptose + phospho-heptosyl-heptosyl-kdo2-lipidA <-> ADP + heptosyl-phospho-heptosyl-heptosyl-kdo2-lipidA in the cytosol. heptosyltransferase III (LPS core synthesis) (EC 2.4.1.-), encoded by INITIAL GAP FILLING.
- ATP + heptosyl-phospho-heptosyl-heptosyl-kdo2-lipidA <-> ADP + phospho-heptosyl-phospho-heptosyl-heptosyl-kdo2-lipidA in the cytosol. LPS heptose kinase II (LPS core synthesis), encoded by INITIAL GAP FILLING.
- CMP-KDO + phospho-heptosyl-phospho-heptosyl-heptosyl-kdo2-lipidA <-> CMP + kdo-phospho-heptosyl-phospho-heptosyl-heptosyl-kdo2-lipidA in the cytosol. 3-deoxy-D-manno-octulosonic acid transferase III (LPS core biosynthesis), encoded by INITIAL GAP FILLING.
- UDP-N-acetylglucosamine + HMA -> UDP-3-O-(beta-hydroxymyristoyl)-N-acetylglucosamine + ACP in the cytosol. (R)-3-Hydroxytetradecanoly-[acyl-carrier-protein]:UDP-N-acetyl- (EC 2.3.1.129), encoded by INITIAL GAP FILLING.
- H2O + UDP-3-O-(beta-hydroxymyristoyl)-N-acetylglucosamine <-> Acetate + UDP-3-O-(beta-hydroxymyristoyl)-D-glucosamine in the cytosol. UDP-3-O-acetylglucosamine deacetylase (EC 3.5.1.-), encoded by INITIAL GAP FILLING.
- ATP + CoA + Acetate <-> ADP + Phosphate + Acetyl-CoA in the cytosol. Acetate:CoA ligase (ADP-forming) (EC 6.2.1.13), encoded by GAP FILLING.
- UDP-3-O-(beta-hydroxymyristoyl)-D-glucosamine + HMA -> H+ + UDP-2,3-bis(3-hydroxytetradecanoyl)glucosamine + ACP in the cytosol. UDP-3-O-(3-hydroxymyristoyl)glucosamine acyltransferase (EC 2.3.1.-), encoded by INITIAL GAP FILLING.
- H2O + UDP-2,3-bis(3-hydroxytetradecanoyl)glucosamine -> UMP + Lipid X in the cytosol. UDP-2,3-bis(3-hydroxytetradecanoyl)glucosamine diphosphatase (EC 3.6.1.-), encoded by INITIAL GAP FILLING.
- UDP-2,3-bis(3-hydroxytetradecanoyl)glucosamine + Lipid X <-> UDP + Lipid A disaccharide in the cytosol. UDP-2,3-bis(3-hydroxytetradecanoyl)-beta-D-glucosamine:2,3-bis-(3- (EC 2.4.1.182), encoded by INITIAL GAP FILLING.
- ATP + Lipid A disaccharide <-> ADP + Lipid IV(A) in the cytosol. ATP:2,3,2',3'-tetrakis(3-hydroxytetradecanoyl)-D-glucosaminyl-beta- (EC 2.7.1.130), encoded by INITIAL GAP FILLING.
- CMP-KDO + Lipid IV(A) <-> CMP + KDO-lipid IV(A) in the cytosol. 3-deoxy-D-manno-octulosonic acid transferase (EC 2.-.-.-), encoded by INITIAL GAP FILLING.
- CMP-KDO + KDO-lipid IV(A) <-> CMP + kdo2-lipid iva in the cytosol. 3-deoxy-D-manno-octulosonic acid transferase (EC 2.-.-.-), encoded by INITIAL GAP FILLING.
- kdo2-lipid iva + Dodecanoyl-ACP -> Lauroyl-KDO2-lipid IV(A) + ACP in the cytosol. Endotoxin Synthesis (lauroyl transferase) (EC 2.3.1.-), encoded by INITIAL GAP FILLING.
- Lauroyl-KDO2-lipid IV(A) + Myristoyl-ACP -> kdo2-lipid a + ACP in the cytosol. Endotoxin Synthesis (myristoyl transferase) (EC 2.3.1.-), encoded by INITIAL GAP FILLING.
- NADP + dTDP-rhamnose <-> NADPH + H+ + dTDP-4-oxo-L-rhamnose in the cytosol. dTDP-6-deoxy-L-mannose:NADP+ 4-oxidoreductase (EC 1.1.1.133), encoded by INITIAL GAP FILLING.
- dTDP-4-oxo-6-deoxy-D-glucose <-> dTDP-4-oxo-L-rhamnose in the cytosol. dTDP-4-dehydro-6-deoxy-D-glucose 3,5-epimerase (EC 5.1.3.13), encoded by INITIAL GAP FILLING.
- UTP + Glucose-1-phosphate <-> PPi + UDP-glucose in the cytosol. UTP:alpha-D-glucose-1-phosphate uridylyltransferase (EC 2.7.7.9), encoded by GAP FILLING.
- H+ + meso-2,6-Diaminopimelate -> CO2 + L-Lysine in the cytosol. meso-2,6-Diaminoheptanedioate carboxy-lyase (EC 4.1.1.20), encoded by GAP FILLING.
- Glucose-1-phosphate <-> D-glucose-6-phosphate in the cytosol. alpha-D-Glucose 1-phosphate 1,6-phosphomutase (EC 5.4.2.2), encoded by GAP FILLING.
- D-glucose-6-phosphate <-> D-fructose-6-phosphate in the cytosol. D-Glucose-6-phosphate ketol-isomerase (EC 5.3.1.9), encoded by GAP FILLING.
- NADP + 5-Methyltetrahydrofolate <-> NADPH + H+ + 5-10-Methylenetetrahydrofolate in the cytosol. 5-methyltetrahydrofolate:NADP+ oxidoreductase (EC 1.5.1.20), encoded by GAP FILLING.
- 5-10-Methylenetetrahydrofolate + dUMP -> dTMP + Dihydrofolate in the cytosol. 5,10-Methylenetetrahydrofolate:dUMP C-methyltransferase (EC 2.1.1.45), encoded by GAP FILLING.
- D-Arabinose5-phosphate <-> D-Ribulose5-phosphate in the cytosol. D-Arabinose-5-phosphate ketol-isomerase (EC 5.3.1.13), encoded by GAP FILLING.
- Glucose-1-phosphate + TTP <-> PPi + dTDPglucose in the cytosol. dTTP:alpha-D-glucose-1-phosphate thymidylyltransferase (EC 2.7.7.24), encoded by GAP FILLING.
- dTDPglucose -> H2O + dTDP-4-oxo-6-deoxy-D-glucose in the cytosol. dTDPglucose 4,6-hydro-lyase (EC 4.2.1.46), encoded by INITIAL GAP FILLING.
- 3 O2 + 2 ProtoporphyrinogenIX <-> 6 H2O + 2 Protoporphyrin in the cytosol. Protoporphyrinogen-IX:oxygen oxidoreductase (EC 1.3.3.4), encoded by GAP FILLING.
- H2O + Phosphoenolpyruvate + D-Arabinose5-phosphate -> Phosphate + H+ + 3-Deoxy-D-manno-octulosonate8-phosphate in the cytosol. 2-Dehydro-3-deoxy-D-octonate-8-phosphate (EC 2.5.1.55), encoded by GAP FILLING.
- H2O + 3-Deoxy-D-manno-octulosonate8-phosphate -> Phosphate + H+ + KDO in the cytosol. 3-Deoxy-D-manno-octulosonate-8-phosphate 8-phosphohydrolase (EC 3.1.3.45), encoded by GAP FILLING.
- CTP + KDO -> PPi + CMP-KDO in the cytosol. CTP:3-deoxy-D-manno-octulosonate cytidylyltransferase (EC 2.7.7.38), encoded by INITIAL GAP FILLING.
- ATP + Formate + GAR -> ADP + Phosphate + H+ + N-Formyl-GAR in the cytosol. glycinamide ribonucleotide transformylase (EC 2.1.2.-), encoded by GAP FILLING.
- H2O + 5-Amino-6--5-phosphoribitylaminouracil -> Phosphate + H+ + 4--1-D-Ribitylamino-5-aminouracil in the cytosol. pyrimidine phosphatase (EC 3.1.3.-), encoded by GAP FILLING.
- H2O [cytosol] + ATP [cytosol] + Mn2+ [extracellular] -> ADP [cytosol] + Phosphate [cytosol] + Mn2+ [cytosol] + H+ [cytosol]. Manganese-ABC transport (EC 3.6.3.35, 3.A.1.15.-, 7.2.2.c), encoded by GAP FILLING.
- H2O [cytosol] + ATP [cytosol] + Co2+ [extracellular] -> ADP [cytosol] + Phosphate [cytosol] + H+ [cytosol] + Co2+ [cytosol]. Cobalt-ABC transport, encoded by GAP FILLING.
- H2O [cytosol] + ATP [cytosol] + L-Cysteine [extracellular] -> ADP [cytosol] + Phosphate [cytosol] + H+ [cytosol] + L-Cysteine [cytosol]. Cysteine uptake (EC 3.6.3.21), encoded by GAP FILLING.
- H+ [extracellular] + L-Isoleucine [extracellular] <-> H+ [cytosol] + L-Isoleucine [cytosol]. Branched chain amino acid:H+ symporter (Isoleucine), encoded by GAP FILLING.
- H+ [extracellular] + Folate [extracellular] <-> H+ [cytosol] + Folate [cytosol]. FOLt, encoded by GAP FILLING.
- H2O [cytosol] + ATP [cytosol] + Ala-Leu [extracellular] -> ADP [cytosol] + Phosphate [cytosol] + H+ [cytosol] + Ala-Leu [cytosol]. Dipeptide transport via ABC system (ala-leu) (EC 3.6.3.23, 3.A.1.5.-), encoded by GAP FILLING.
- L-Tryptophan [extracellular] + H+ [extracellular] <-> L-Tryptophan [cytosol] + H+ [cytosol]. L-tryptophan transport in via proton symport (EC 2.A.3.1.-), encoded by GAP FILLING.
- H+ [extracellular] + Thiamin [extracellular] -> H+ [cytosol] + Thiamin [cytosol]. Thiamine transport in via proton symport, encoded by GAP FILLING.
- H2O [cytosol] + ATP [cytosol] + Cu2+ [extracellular] -> ADP [cytosol] + Phosphate [cytosol] + Cu2+ [cytosol] + H+ [cytosol]. Copper transport via ABC system, encoded by GAP FILLING.
- H2O [cytosol] + ATP [cytosol] + 2 Ca2+ [cytosol] <-> ADP [cytosol] + Phosphate [cytosol] + 2 Ca2+ [extracellular] + H+ [extracellular]. Ca ATPase, encoded by GAP FILLING.
- H+ [extracellular] + 4-Hydroxybenzoate [extracellular] <-> H+ [cytosol] + 4-Hydroxybenzoate [cytosol]. 4-Hydroxybenzoate transport via proton symport, encoded by GAP FILLING.